Pathway: Metabolic pathways - Streptomyces sp. JH002 (part 8 of 8)
KEGG pathway strj01100
Organism: Streptomyces sp. JH002 (Prokaryotes > Bacteria > Actinomycetota > Streptomyces)
The steps and any description are KEGG's general ones. This genome's genes are matched to them by orthology.

Further reactions
* CDP-diacylglycerol + Phosphatidylglycerol <=> Cardiolipin. Phosphatidylglycerol + CDP-diacylglycerol <=> Cardiolipin + CMP (R02030, EC 2.7.8.41). Catalysed by cardiolipin synthase (CMP-forming): H7827_27250.
* D-Glucose 6-phosphate <=> D-Glucose. ATP + D-Glucose <=> ADP + D-Glucose 6-phosphate (R00299, EC 2.7.1.2). Catalysed by glucokinase: H7827_01760, H7827_04260, H7827_12195, H7827_23340.
* D-Glucose 6-phosphate <=> D-Fructose 6-phosphate (R00771, EC 5.3.1.9). Catalysed by glucose-6-phosphate isomerase: pgi.
* D-Glucose 6-phosphate <=> 1D-myo-Inositol 3-phosphate (R07324, EC 5.5.1.4). Catalysed by myo-inositol-1-phosphate synthase: H7827_14875, H7827_15600.
* Lactosylceramide <=> Glucosylceramide. Lactosylceramide + H2O <=> Glucosylceramide + D-Galactose (R03355, EC 3.2.1.23). Catalysed by beta-galactosidase: H7827_28075.
* Lactosylceramide sulfate <=> Gangliotriaosylceramide-II3 sulfate. Gangliotriaosylceramide-II3 sulfate + H2O <=> Lactosylceramide sulfate + N-Acetyl-D-galactosamine (R12963, EC 3.2.1.52). Catalysed by hexosaminidase: H7827_08560, H7827_10750.
* Glutathione <=> Cys-Gly. Glutathione + H2O <=> Cys-Gly + L-Glutamate (R00494, EC 3.4.19.13). Catalysed by gamma-glutamyltranspeptidase / glutathione hydrolase: H7827_04195.
* Cys-Gly <=> Glycine + L-Cysteine. Cys-Gly + H2O <=> L-Cysteine + Glycine (R00899, EC 3.4.11.1, 3.4.11.2). Catalysed by leucyl aminopeptidase: H7827_23155; aminopeptidase N: pepN (H7827_20525), pepN (H7827_23945).
* Glutathione <=> (5-L-Glutamyl)-L-amino acid. Glutathione + L-Amino acid <=> Cys-Gly + (5-L-Glutamyl)-L-amino acid (R01262, EC 2.3.2.2). Catalysed by gamma-glutamyltranspeptidase / glutathione hydrolase: H7827_04195.
* R-S-Glutathione <=> R-S-Cysteinylglycine. R-S-Glutathione + H2O <=> R-S-Cysteinylglycine + L-Glutamate (R03916, EC 2.3.2.2). Catalysed by gamma-glutamyltranspeptidase / glutathione hydrolase: H7827_04195.
* R-S-Cysteinylglycine <=> S-Substituted L-cysteine. R-S-Cysteinylglycine + H2O <=> S-Substituted L-cysteine + Glycine (R04951, EC 3.4.11.1, 3.4.11.2). Catalysed by leucyl aminopeptidase: H7827_23155; aminopeptidase N: pepN.
* L-Fucose <=> L-Fucono-1,5-lactone. L-Fucose + NAD+ <=> L-Fucono-1,5-lactone + NADH + H+ (R08926, EC 1.1.1.122). Catalysed by D-threo-aldose 1-dehydrogenase: H7827_02295.
* L-Fucono-1,5-lactone <=> L-Fuconate. L-Fucono-1,5-lactone + H2O <=> L-Fuconate (R10689, EC 3.1.1.120). Catalysed by L-fucono-1,5-lactonase: H7827_02290.
* Nitroalkane <=> Nitrite. Ethylnitronate + Oxygen + Reduced FMN <=> Acetaldehyde + Nitrite + FMN + H2O (R00025, EC 1.13.12.16). Catalysed by nitronate monooxygenase: H7827_08825.
* 4-Hydroxy-2-oxoglutarate <=> Glyoxylate. 4-Hydroxy-2-oxoglutarate <=> Pyruvate + Glyoxylate (R00470, EC 4.1.3.42). Catalysed by 2-dehydro-3-deoxyphosphogluconate aldolase / (4S)-4-hydroxy-2-oxoglutarate aldolase: H7827_00485, eda, H7827_01415, H7827_25220.
* L-Asparagine <=> L-Aspartate. ATP + L-Aspartate + L-Glutamine + H2O <=> AMP + Diphosphate + L-Asparagine + L-Glutamate (R00578, EC 6.3.5.4). Catalysed by asparagine synthase (glutamine-hydrolysing): H7827_02665, asnB (H7827_27485).
* ITP <=> IMP. ITP + H2O <=> IMP + Diphosphate (R00720, EC 3.6.1.66). Catalysed by XTP/dITP diphosphohydrolase: rdgB.
* ITP <=> IDP. ATP + IDP <=> ADP + ITP (R00722, EC 2.7.4.6). Catalysed by nucleoside-diphosphate kinase: ndk.
* Ethanol <=> Acetaldehyde. Ethanol + NADP+ <=> Acetaldehyde + NADPH + H+ (R00746, EC 1.1.1.2). Catalysed by alcohol dehydrogenase (NADP+): H7827_01145.
* Ethanol <=> Acetaldehyde. Ethanol + NAD+ <=> Acetaldehyde + NADH + H+ (R00754, EC 1.1.1.1). Catalysed by alcohol dehydrogenase, propanol-preferring: H7827_01105, H7827_06325, H7827_24070.
* Dolichyl phosphate D-mannose <=> GDP-mannose + Dolichyl phosphate. GDP-mannose + Dolichyl phosphate <=> GDP + Dolichyl phosphate D-mannose (R01009, EC 2.4.1.83). Catalysed by dolichol-phosphate mannosyltransferase: H7827_18460, H7827_25095.
* D-Ribose <=> D-Ribose 5-phosphate. ATP + D-Ribose <=> ADP + D-Ribose 5-phosphate (R01051, EC 2.7.1.15). Catalysed by ribokinase: H7827_02705.
* 5-Methylcytosine <=> Thymine. 5-Methylcytosine + H2O <=> Thymine + Ammonia (R01411, EC 3.5.4.1). Catalysed by cytosine/creatinine deaminase: H7827_17745.
* 1,4-beta-D-Xylan <=> D-Xylose. D-Xylose + 1,4-beta-D-Xylan <=> 1,4-beta-D-Xylan + H2O (R01433, EC 3.2.1.37). Catalysed by xylan 1,4-beta-xylosidase: H7827_21100.
* D-Xylose <=> D-Xylulose (R01432, EC 5.3.1.5). Catalysed by xylose isomerase: xylA.
* D-Xylose <=> Xylitol. Xylitol + Oxygen <=> D-Xylose + Hydrogen peroxide (R07152, EC 1.1.3.41). Catalysed by alditol oxidase: H7827_03255.
* Cob(I)alamin <=> Cobamide coenzyme. ATP + Cob(I)alamin <=> Triphosphate + Cobamide coenzyme (R01492, EC 2.5.1.17). Catalysed by cob(I)alamin adenosyltransferase: H7827_07220.
* Deoxycytidine <=> dCMP. dCMP + H2O <=> Deoxycytidine + Orthophosphate (R01664, EC 3.1.3.5). Catalysed by 5'-nucleotidase: H7827_12470; 5'-nucleotidase: H7827_08350.
* Pyridoxal <=> Pyridoxine. Pyridoxine + NADP+ <=> Pyridoxal + NADPH + H+ (R01708, EC 1.1.1.65). Catalysed by pyridoxine 4-dehydrogenase: H7827_06520.
* Pyridoxal <=> Pyridoxamine. Pyridoxamine + H2O + Oxygen <=> Pyridoxal + Ammonia + Hydrogen peroxide (R01710, EC 1.4.3.5). Catalysed by pyridoxamine 5'-phosphate oxidase: pdxH.
* Pyridoxal <=> Pyridoxine. Pyridoxine + Oxygen <=> Pyridoxal + Hydrogen peroxide (R01711, EC 1.4.3.5). Catalysed by pyridoxamine 5'-phosphate oxidase: pdxH.
* (R)-S-Lactoylglutathione <=> (R)-Lactate. (R)-S-Lactoylglutathione + H2O <=> Glutathione + (R)-Lactate (R01736, EC 3.1.2.6). Catalysed by hydroxyacylglutathione hydrolase: H7827_26940.
* O-Acetyl-L-homoserine <=> L-Homocysteine. O-Acetyl-L-homoserine + Thiosulfate + Thioredoxin + H+ <=> L-Homocysteine + Sulfite + Thioredoxin disulfide + Acetate (R02026). Catalysed by cystathionine gamma-synthase: H7827_10215.
* Imidazole-4-acetaldehyde <=> Imidazole-4-acetate. Imidazole-4-acetaldehyde + NAD+ + H2O <=> Imidazole-4-acetate + NADH + H+ (R04065, EC 1.2.1.3). Catalysed by aldehyde dehydrogenase (NAD+): H7827_10460.
* N-Methylhistamine <=> Methylimidazole acetaldehyde. N-Methylhistamine + H2O + Oxygen <=> Methylimidazole acetaldehyde + Ammonia + Hydrogen peroxide (R04674, EC 1.4.3.4). Catalysed by monoamine oxidase: H7827_03190.
* Mannitol <=> D-Mannitol 1-phosphate. D-Mannitol 1-phosphate + H2O <=> Mannitol + Orthophosphate (R02167, EC 3.1.3.22). Catalysed by mannitol-1-/sugar-/sorbitol-6-phosphatase: H7827_22260.
* Nicotinamide-beta-riboside <=> Nicotinamide. Nicotinamide-beta-riboside + Orthophosphate <=> Nicotinamide + alpha-D-Ribose 1-phosphate (R02294, EC 2.4.2.1). Catalysed by purine-nucleoside phosphorylase: H7827_10360.
* Nicotinamide-beta-riboside <=> Nicotinamide D-ribonucleotide. Nicotinamide D-ribonucleotide + H2O <=> Nicotinamide-beta-riboside + Orthophosphate (R02323, EC 3.1.3.5). Catalysed by 5'-nucleotidase: H7827_12470; 5'-nucleotidase: H7827_08350.
* Nicotinamide D-ribonucleotide <=> NAD+. NAD+ + H2O <=> AMP + Nicotinamide D-ribonucleotide (R00103, EC 3.6.1.22). Catalysed by NAD+ diphosphatase: nudC.
* Nicotinamide D-ribonucleotide <=> NAD+. ATP + Nicotinamide D-ribonucleotide <=> Diphosphate + NAD+ (R00137, EC 2.7.7.18). Catalysed by nicotinate-nucleotide adenylyltransferase: nadD.
* Nicotinamide D-ribonucleotide <=> Nicotinate D-ribonucleotide. Nicotinamide D-ribonucleotide + H2O <=> Nicotinate D-ribonucleotide + Ammonia (R02322, EC 3.5.1.42). Catalysed by nicotinamide-nucleotide amidase: H7827_05415.
* L-Rhamnose <=> L-Rhamnulose (R02437, EC 5.3.1.14). Catalysed by L-rhamnose isomerase / sugar isomerase: rhaI (H7827_28260).
* L-Rhamnulose <=> L-Rhamnulose 1-phosphate. ATP + L-Rhamnulose <=> ADP + L-Rhamnulose 1-phosphate (R03014, EC 2.7.1.5). Catalysed by rhamnulokinase: H7827_28250.
* Deoxycytidine <=> Deoxyuridine. Deoxycytidine + H2O <=> Deoxyuridine + Ammonia (R02485, EC 3.5.4.5). Catalysed by cytidine deaminase: H7827_09700, H7827_10660.
* Deoxyuridine <=> dUMP. ATP + Deoxyuridine <=> ADP + dUMP (R02099, EC 2.7.1.21). Catalysed by thymidine kinase: H7827_05085.
* Deoxyuridine <=> dUMP. dUMP + H2O <=> Deoxyuridine + Orthophosphate (R02102, EC 3.1.3.5). Catalysed by 5'-nucleotidase: H7827_12470; 5'-nucleotidase: H7827_08350.
* Deoxyuridine <=> Uracil. Deoxyuridine + Orthophosphate <=> Uracil + 2-Deoxy-D-ribose 1-phosphate (R02484, EC 2.4.2.4, 2.4.2.1). Catalysed by thymidine phosphorylase: H7827_10655; purine-nucleoside phosphorylase: H7827_10360.
* beta-D-Fructose 6-phosphate <=> alpha-D-Glucose 6-phosphate. alpha-D-Glucose 6-phosphate <=> beta-D-Fructose 6-phosphate (R02740, EC 5.3.1.9). Catalysed by glucose-6-phosphate isomerase: pgi.
* 2-Deoxy-D-ribose 5-phosphate <=> D-Glyceraldehyde 3-phosphate. 2-Deoxy-D-ribose 5-phosphate <=> D-Glyceraldehyde 3-phosphate + Acetaldehyde (R01066, EC 4.1.2.4). Catalysed by deoxyribose-phosphate aldolase: deoC (H7827_10455).
* 2-Deoxy-D-ribose 5-phosphate <=> Deoxyribose. 2-Deoxy-D-ribose 5-phosphate + ADP <=> Deoxyribose + ATP (R02750, EC 2.7.1.15). Catalysed by ribokinase: H7827_02705.
* 3-Oxoacyl-[acyl-carrier protein] <=> (3R)-3-Hydroxyacyl-[acyl-carrier protein]. (3R)-3-Hydroxyacyl-[acyl-carrier protein] + NADP+ <=> 3-Oxoacyl-[acyl-carrier protein] + NADPH + H+ (R02767, EC 1.1.1.100). Catalysed by 3-oxoacyl-[acyl-carrier protein] reductase: H7827_00970, fabG, H7827_07880, H7827_12555, H7827_14945, H7827_15875, H7827_27620.
* UDP-N-acetylmuramoyl-L-alanine <=> UDP-N-acetylmuramoyl-L-alanyl-D-glutamate. ATP + UDP-N-acetylmuramoyl-L-alanine + D-Glutamate <=> ADP + Orthophosphate + UDP-N-acetylmuramoyl-L-alanyl-D-glutamate (R02783, EC 6.3.2.9). Catalysed by UDP-N-acetylmuramoylalanine--D-glutamate ligase: murD (H7827_23555).
* UDP-N-acetylmuramoyl-L-alanyl-gamma-D-glutamyl-L-lysine <=> UDPMurNAc(oyl-L-Ala-D-gamma-Glu-L-Lys-D-Ala-D-Ala). ATP + UDP-N-acetylmuramoyl-L-alanyl-gamma-D-glutamyl-L-lysine + D-Alanyl-D-alanine <=> ADP + Orthophosphate + UDPMurNAc(oyl-L-Ala-D-gamma-Glu-L-Lys-D-Ala-D-Ala) (R04573, EC 6.3.2.10). Catalysed by UDP-N-acetylmuramoyl-tripeptide--D-alanyl-D-alanine ligase: murF.
* UDPMurNAc(oyl-L-Ala-D-gamma-Glu-L-Lys-D-Ala-D-Ala) <=> MurAc(oyl-L-Ala-D-gamma-Glu-L-Lys-D-Ala-D-Ala)-diphospho-undecaprenol. UDPMurNAc(oyl-L-Ala-D-gamma-Glu-L-Lys-D-Ala-D-Ala) + di-trans,poly-cis-Undecaprenyl phosphate <=> UMP + MurAc(oyl-L-Ala-D-gamma-Glu-L-Lys-D-Ala-D-Ala)-diphospho-undecaprenol (R05629, EC 2.7.8.13). Catalysed by phospho-N-acetylmuramoyl-pentapeptide-transferase: mraY.
* MurAc(oyl-L-Ala-D-gamma-Glu-L-Lys-D-Ala-D-Ala)-diphospho-undecaprenol <=> Undecaprenyl-diphospho-N-acetylmuramoyl-(N-acetylglucosamine)-L-alanyl-gamma-D-glutamyl-L-lysyl-D-alanyl-D-alanine. MurAc(oyl-L-Ala-D-gamma-Glu-L-Lys-D-Ala-D-Ala)-diphospho-undecaprenol + UDP-N-acetyl-alpha-D-glucosamine <=> Undecaprenyl-diphospho-N-acetylmuramoyl-(N-acetylglucosamine)-L-alanyl-gamma-D-glutamyl-L-lysyl-D-alanyl-D-alanine + UDP (R05662, EC 2.4.1.227). Catalysed by UDP-N-acetylglucosamine--N-acetylmuramyl-(pentapeptide) pyrophosphoryl-undecaprenol N-acetylglucosamine transferase: murG.
* Undecaprenyl-diphospho-N-acetylmuramoyl-(N-acetylglucosamine)-L-alanyl-gamma-D-glutamyl-L-lysyl-D-alanyl-D-alanine <=> Undecaprenyl-diphospho-N-acetylmuramoyl-(N-acetylglucosamine)-L-alanyl-D-isoglutaminyl-L-lysyl-D-alanyl-D-alanine. ATP + Undecaprenyl-diphospho-N-acetylmuramoyl-(N-acetylglucosamine)-L-alanyl-gamma-D-glutamyl-L-lysyl-D-alanyl-D-alanine + Ammonia <=> ADP + Orthophosphate + Undecaprenyl-diphospho-N-acetylmuramoyl-(N-acetylglucosamine)-L-alanyl-D-isoglutaminyl-L-lysyl-D-alanyl-D-alanine (R05030, EC 6.3.5.13). Catalysed by lipid II isoglutaminyl synthase (glutamine-hydrolysing): H7827_01705; lipid II isoglutaminyl synthase (glutamine-hydrolysing): H7827_01710.
* XTP <=> Xanthosine 5'-phosphate. XTP + H2O <=> Xanthosine 5'-phosphate + Diphosphate (R02720, EC 3.6.1.66). Catalysed by XTP/dITP diphosphohydrolase: rdgB.
* 5-Hydroxyindoleacetaldehyde <=> Serotonin. Serotonin + H2O + Oxygen <=> 5-Hydroxyindoleacetaldehyde + Ammonia + Hydrogen peroxide (R02908, EC 1.4.3.4). Catalysed by monoamine oxidase: H7827_03190.
* Pantetheine <=> Pantetheine 4'-phosphate. ATP + Pantetheine <=> ADP + Pantetheine 4'-phosphate (R02971, EC 2.7.1.33). Catalysed by type I pantothenate kinase: coaA; type III pantothenate kinase: H7827_16880.
* UDP-N-acetylmuramoyl-L-alanine <=> UDP-N-acetylmuramate. ATP + UDP-N-acetylmuramate + L-Alanine <=> ADP + Orthophosphate + UDP-N-acetylmuramoyl-L-alanine (R03193, EC 6.3.2.8). Catalysed by UDP-N-acetylmuramate--alanine ligase: murC (H7827_04625).
* O-Acetyl-L-homoserine <=> L-Cystathionine. O-Acetyl-L-homoserine + L-Cysteine <=> L-Cystathionine + Acetate (R03217, EC 2.5.1.48). Catalysed by cystathionine gamma-synthase: H7827_10215.
* 4-Trimethylammoniobutanal <=> 4-Trimethylammoniobutanoate. 4-Trimethylammoniobutanal + NAD+ + H2O <=> 4-Trimethylammoniobutanoate + NADH + H+ (R03283, EC 1.2.1.3). Catalysed by aldehyde dehydrogenase (NAD+): H7827_10460.
* 2-Carboxy-2,5-dihydro-5-oxofuran-2-acetate <=> 2-Oxo-2,3-dihydrofuran-5-acetate. 2-Carboxy-2,5-dihydro-5-oxofuran-2-acetate <=> 2-Oxo-2,3-dihydrofuran-5-acetate + CO2 (R03470, EC 4.1.1.44). Catalysed by 4-carboxymuconolactone decarboxylase: H7827_13975.
* 2',3'-Cyclic AMP <=> 3'-AMP. 2',3'-Cyclic AMP + H2O <=> 3'-AMP (R03537, EC 3.1.4.16). Catalysed by 2',3'-cyclic-nucleotide 2'-phosphodiesterase / 3'-nucleotidase: H7827_09260.
* 3'-AMP <=> Adenosine. 3'-AMP + H2O <=> Adenosine + Orthophosphate (R01562, EC 3.1.3.6). Catalysed by 2',3'-cyclic-nucleotide 2'-phosphodiesterase / 3'-nucleotidase: H7827_09260.
* 2',3'-Cyclic UMP <=> 3'-UMP. 2',3'-Cyclic UMP + H2O <=> 3'-UMP (R03538, EC 3.1.4.16). Catalysed by 2',3'-cyclic-nucleotide 2'-phosphodiesterase / 3'-nucleotidase: H7827_09260.
* 3'-UMP <=> Uridine. 3'-UMP + H2O <=> Uridine + Orthophosphate (R01877, EC 3.1.3.6). Catalysed by 2',3'-cyclic-nucleotide 2'-phosphodiesterase / 3'-nucleotidase: H7827_09260.
* Carbamate <=> Carbamoyl phosphate. ATP + Carbamate <=> ADP + Carbamoyl phosphate (R01395, EC 6.3.5.5). Catalysed by carbamoyl-phosphate synthase large subunit: carB; carbamoyl-phosphate synthase small subunit: carA.
* D-Allose 6-phosphate <=> D-Allulose 6-phosphate (R09030, EC 5.3.1.6). Catalysed by ribose 5-phosphate isomerase B: H7827_07840, H7827_20575.
* L-Selenocysteine <=> L-Alanine + Hydrogen selenide. L-Selenocysteine + Reduced acceptor <=> Hydrogen selenide + L-Alanine + Acceptor (R03599, EC 4.4.1.16). Catalysed by cysteine desulfurase / selenocysteine lyase: H7827_24315.
* 2-Dehydro-3-deoxy-L-fuconate <=> L-Fuconate. L-Fuconate <=> 2-Dehydro-3-deoxy-L-fuconate + H2O (R03688, EC 4.2.1.68). Catalysed by L-fuconate dehydratase: H7827_18245.
* Aminoacetone <=> Methylglyoxal. Aminoacetone + H2O + Oxygen <=> Methylglyoxal + Ammonia + Hydrogen peroxide (R02529, EC 1.4.3.21, 1.4.3.4). Catalysed by monoamine oxidase: H7827_03190; primary-amine oxidase: H7827_12745.
* Phylloquinone <=> Phylloquinol. Phylloquinone + NADH + H+ <=> Phylloquinol + NAD+ (R03816, EC 1.6.5.2). Catalysed by NAD(P)H dehydrogenase (quinone): H7827_19795; NAD(P)H dehydrogenase (quinone): H7827_02515.
* Glutaminyl-tRNA <=> L-Glutamyl-tRNA(Gln). Glutaminyl-tRNA + L-Glutamate + Orthophosphate + ADP <=> L-Glutamyl-tRNA(Gln) + L-Glutamine + ATP + H2O (R03905, EC 6.3.5.7). Catalysed by aspartyl-tRNA(Asn)/glutamyl-tRNA(Gln) amidotransferase subunit A: gatA (H7827_06400), H7827_08245, H7827_09880; aspartyl-tRNA(Asn)/glutamyl-tRNA(Gln) amidotransferase subunit B: gatB (H7827_06390); aspartyl-tRNA(Asn)/glutamyl-tRNA(Gln) amidotransferase subunit C: gatC (H7827_06405).
* 2',3'-Cyclic CMP <=> 3'-CMP. 2',3'-Cyclic CMP + H2O <=> 3'-CMP (R03929, EC 3.1.4.16). Catalysed by 2',3'-cyclic-nucleotide 2'-phosphodiesterase / 3'-nucleotidase: H7827_09260.
* 3'-CMP <=> Cytidine. 3'-CMP + H2O <=> Cytidine + Orthophosphate (R02370, EC 3.1.3.6). Catalysed by 2',3'-cyclic-nucleotide 2'-phosphodiesterase / 3'-nucleotidase: H7827_09260.
* 3-Hydroxyisovaleryl-CoA <=> 3-Methylcrotonyl-CoA. 3-Hydroxyisovaleryl-CoA <=> 3-Methylcrotonyl-CoA + H2O (R04137, EC 4.2.1.17). Catalysed by enoyl-CoA hydratase: H7827_06640.
* Globoside <=> alpha-D-Galactosyl-(1->4)-beta-D-galactosyl-(1->4)-beta-D-glucosyl-(1<->1)-ceramide. alpha-D-Galactosyl-(1->4)-beta-D-galactosyl-(1->4)-beta-D-glucosyl-(1<->1)-ceramide + N-Acetyl-D-galactosamine <=> Globoside + H2O (R04184, EC 3.2.1.52). Catalysed by hexosaminidase: H7827_08560, H7827_10750.
* alpha-D-Galactosyl-(1->4)-beta-D-galactosyl-(1->4)-beta-D-glucosyl-(1<->1)-ceramide <=> Lactosylceramide. alpha-D-Galactosyl-(1->4)-beta-D-galactosyl-(1->4)-beta-D-glucosyl-(1<->1)-ceramide + H2O <=> D-Galactose + Lactosylceramide (R03618, EC 3.2.1.22). Catalysed by alpha-galactosidase: H7827_03725, H7827_12245.
* (2S,3S)-3-Hydroxy-2-methylbutanoyl-CoA <=> 2-Methylbut-2-enoyl-CoA. (2S,3S)-3-Hydroxy-2-methylbutanoyl-CoA <=> 2-Methylbut-2-enoyl-CoA + H2O (R04204, EC 4.2.1.17). Catalysed by enoyl-CoA hydratase: H7827_06640.
* 2-Methylbut-2-enoyl-CoA <=> (S)-2-Methylbutanoyl-CoA. (S)-2-Methylbutanoyl-CoA + Acceptor <=> 2-Methylbut-2-enoyl-CoA + Reduced acceptor (R03172, EC 1.3.8.5). Catalysed by short-chain 2-methylacyl-CoA dehydrogenase: H7827_08925.
* 4-Hydroxyphenylethanol <=> 4-Hydroxyphenylacetaldehyde. 4-Hydroxyphenylethanol + NAD+ <=> 4-Hydroxyphenylacetaldehyde + NADH + H+ (R04304, EC 1.1.1.90). Catalysed by aryl-alcohol dehydrogenase: H7827_00760, H7827_06990, H7827_27770.
* N-Acetyl-D-galactosaminyl-(N-acetylneuraminyl)-D-galactosyl-D-glucosylceramide <=> GM3. N-Acetyl-D-galactosaminyl-(N-acetylneuraminyl)-D-galactosyl-D-glucosylceramide + H2O <=> GM3 + N-Acetyl-D-galactosamine (R04586, EC 3.2.1.52). Catalysed by hexosaminidase: H7827_08560, H7827_10750.
* Phenylpropanoate <=> cis-3-(Carboxy-ethyl)-3,5-cyclo-hexadiene-1,2-diol. Phenylpropanoate + Oxygen + NADH + H+ <=> cis-3-(Carboxy-ethyl)-3,5-cyclo-hexadiene-1,2-diol + NAD+ (R06782, EC 1.14.12.19). Catalysed by 3-phenylpropionate/trans-cinnamate dioxygenase ferredoxin reductase component: H7827_21480, H7827_23455; 3-phenylpropionate/trans-cinnamate dioxygenase ferredoxin component: H7827_24305.
* 5-Hydroxyindoleacetaldehyde <=> 5-Hydroxyindoleacetate. 5-Hydroxyindoleacetaldehyde + NAD+ + H2O <=> 5-Hydroxyindoleacetate + H+ + NADH (R04903, EC 1.2.1.3). Catalysed by aldehyde dehydrogenase (NAD+): H7827_10460.
* 5-Hydroxykynurenamine <=> 4,6-Dihydroxyquinoline. 5-Hydroxykynurenamine + H2O + Oxygen <=> 4,6-Dihydroxyquinoline + Ammonia + Hydrogen peroxide + H2O (R04908, EC 1.4.3.4). Catalysed by monoamine oxidase: H7827_03190.
* Se-Methyl-L-selenocysteine <=> Methaneselenol. Se-Methyl-L-selenocysteine + H2O <=> Pyruvate + Ammonia + Methaneselenol (R09366, EC 4.4.1.1). Catalysed by cystathionine gamma-lyase: H7827_15000.
* L-Selenocysteine <=> L-Selenocystathionine. O-Phosphorylhomoserine + L-Selenocysteine <=> L-Selenocystathionine + Orthophosphate (R04944, EC 2.5.1.48). Catalysed by cystathionine gamma-synthase: H7827_10215.
* Selenohomocysteine <=> L-Selenomethionine. Selenohomocysteine + 5-Methyltetrahydropteroyltri-L-glutamate <=> L-Selenomethionine + Tetrahydropteroyltri-L-glutamate (R09365, EC 2.1.1.13, 2.1.1.14). Catalysed by 5-methyltetrahydrofolate--homocysteine methyltransferase: metH; 5-methyltetrahydropteroyltriglutamate--homocysteine methyltransferase: metE.
* L-Selenomethionine <=> Methaneselenol. L-Selenomethionine + H2O <=> Methaneselenol + Ammonia + 2-Oxobutanoate (R04770, EC 4.4.1.1). Catalysed by cystathionine gamma-lyase: H7827_15000.
* L-Selenomethionine <=> Selenomethionyl-tRNA(Met). ATP + L-Selenomethionine + tRNA(Met) <=> AMP + Diphosphate + Selenomethionyl-tRNA(Met) (R04773, EC 6.1.1.10). Catalysed by methionyl-tRNA synthetase: H7827_00240, metG (H7827_02370).
* L-Selenocysteine <=> L-Selenocystathionine. O-Succinyl-L-homoserine + L-Selenocysteine <=> L-Selenocystathionine + Succinate (R04946, EC 2.5.1.48). Catalysed by cystathionine gamma-synthase: H7827_10215.
* GA2 <=> Lactosylceramide. GA2 + H2O <=> Lactosylceramide + N-Acetyl-D-galactosamine (R03492, EC 3.2.1.52). Catalysed by hexosaminidase: H7827_08560, H7827_10750.
* 2',3'-Cyclic GMP <=> Guanosine 3'-phosphate. 2',3'-Cyclic GMP + H2O <=> Guanosine 3'-phosphate (R05135, EC 3.1.4.16). Catalysed by 2',3'-cyclic-nucleotide 2'-phosphodiesterase / 3'-nucleotidase: H7827_09260.
* Guanosine 3'-phosphate <=> Guanosine. Guanosine 3'-phosphate + H2O <=> Guanosine + Orthophosphate (R02148, EC 3.1.3.6). Catalysed by 2',3'-cyclic-nucleotide 2'-phosphodiesterase / 3'-nucleotidase: H7827_09260.
* trans-3-Chloroacrylic acid <=> trans-3-Chloroallyl aldehyde. trans-3-Chloroallyl aldehyde + H2O <=> trans-3-Chloroacrylic acid + 2 H+ (R05237, EC 1.2.1.3). Catalysed by aldehyde dehydrogenase (NAD+): H7827_10460.
* trans-3-Chloroallyl aldehyde <=> trans-3-Chloro-2-propene-1-ol. trans-3-Chloro-2-propene-1-ol + NAD+ <=> trans-3-Chloroallyl aldehyde + NADH + H+ (R05233, EC 1.1.1.1). Catalysed by alcohol dehydrogenase, propanol-preferring: H7827_01105, H7827_06325, H7827_24070.
* cis-3-Chloroacrylic acid <=> cis-3-Chloroallyl aldehyde. cis-3-Chloroallyl aldehyde + H2O <=> cis-3-Chloroacrylic acid + 2 H+ (R05238, EC 1.2.1.3). Catalysed by aldehyde dehydrogenase (NAD+): H7827_10460.
* cis-3-Chloroallyl aldehyde <=> cis-3-Chloro-2-propene-1-ol. cis-3-Chloro-2-propene-1-ol + NAD+ <=> cis-3-Chloroallyl aldehyde + NADH + H+ (R05234, EC 1.1.1.1). Catalysed by alcohol dehydrogenase, propanol-preferring: H7827_01105, H7827_06325, H7827_24070.
* Chloroacetic acid <=> Chloroacetaldehyde. Chloroacetaldehyde + NAD+ + H2O <=> Chloroacetic acid + NADH + H+ (R05286, EC 1.2.1.3). Catalysed by aldehyde dehydrogenase (NAD+): H7827_10460.
* Chloroacetic acid <=> Glycolate. Chloroacetic acid + H2O <=> Glycolate + Hydrochloric acid (R05287, EC 3.8.1.3). Catalysed by haloacetate dehalogenase: H7827_20150.
* 4-Chlorophenol <=> 4-Chlorocatechol. 4-Chlorophenol + Oxygen + NADPH + H+ <=> 4-Chlorocatechol + NADP+ + H2O (R05441, EC 1.14.13.20). Catalysed by 2,4-dichlorophenol 6-monooxygenase: H7827_10105, H7827_25555.
* L-Allothreonine <=> Glycine. L-Allothreonine <=> Glycine + Acetaldehyde (R06171, EC 4.1.2.48). Catalysed by threonine aldolase: H7827_01790.
* 7,9,12-Decaketide intermediate 4 <=> 7,9,12-Decaketide intermediate 5. 7,9,12-Decaketide intermediate 4 + NADPH + H+ <=> 7,9,12-Decaketide intermediate 5 + NADP+ (R09264, EC 1.1.1.-). Catalysed by ketoreductase: H7827_10095.
* 1D-chiro-Inositol <=> 1-Keto-D-chiro-inositol. 1D-chiro-Inositol + NAD+ <=> 1-Keto-D-chiro-inositol + NADH + H+ (R09951, EC 1.1.1.369). Catalysed by myo-inositol 2-dehydrogenase / D-chiro-inositol 1-dehydrogenase: H7827_19880.
* Linamarin <=> Acetone cyanohydrin. Linamarin + H2O <=> Acetone cyanohydrin + beta-D-Glucose (R10040, EC 3.2.1.21). Catalysed by beta-glucosidase: H7827_05745, H7827_07145; beta-glucosidase: H7827_02270, H7827_08155.
* (S)-2-Aminobutanoate <=> 2-Oxobutanoate. (S)-2-Aminobutanoate + 2-Oxoglutarate <=> 2-Oxobutanoate + L-Glutamate (R10991, EC 2.6.1.42). Catalysed by branched-chain amino acid aminotransferase: H7827_06280, H7827_26800.
* (S)-2-Aminobutanoate <=> gamma-L-Glutamyl-L-2-aminobutyrate. ATP + L-Glutamate + (S)-2-Aminobutanoate <=> ADP + Orthophosphate + gamma-L-Glutamyl-L-2-aminobutyrate (R10993, EC 6.3.2.2). Catalysed by glutamate---cysteine ligase: egtA.
* Bilirubin <=> Biliverdin. Bilirubin + Oxidised coenzyme F420-(gamma-Glu)n <=> Biliverdin + Reduced coenzyme F420-(gamma-Glu)n (R12481, EC 1.3.98.-). Catalysed by F420H(2)-dependent biliverdin reductase: H7827_00070.
* Daidzin <=> Daidzein. Daidzin + H2O <=> Daidzein + beta-D-Glucose (R13051, EC 3.2.1.21). Catalysed by beta-glucosidase: H7827_05745, H7827_07145; beta-glucosidase: H7827_02270, H7827_08155.
* Acyl-[acyl-carrier protein] + Malonyl-[acyl-carrier protein] <=> 3-Oxoacyl-[acyl-carrier protein] + CO2 + Acyl-carrier protein (R02768, EC 2.3.1.179). Catalysed by 3-oxoacyl-[acyl-carrier-protein] synthase II: H7827_00645, fabF, H7827_22025.

Other genes on the map
* H7827_18840: acyl-CoA desaturase [K00507; EC 1.14.19.1]
* H7827_20280: acyl-CoA desaturase [K00507; EC 1.14.19.1]
* atpB (H7827_07305): (GenBank) F0F1 ATP synthase subunit [K02108]
* atpE (H7827_07300): (GenBank) ATP synthase F0 subunit [K02110]
* atpA (H7827_07285): (GenBank) F0F1 ATP synthase subunit alpha [K02111; EC 7.1.2.2, 7.2.2.1]
* atpD (H7827_07275): (GenBank) F0F1 ATP synthase subunit beta [K02112; EC 7.1.2.2, 7.2.2.1]
* H7827_07290: F0F1 ATP synthase subunit delta [K02113]
* H7827_07270: F0F1 ATP synthase subunit epsilon [K02114]
* H7827_07280: F0F1 ATP synthase subunit gamma [K02115]
* ctaD (H7827_23250): (GenBank) cytochrome c oxidase subunit I [K02274; EC 7.1.1.9]
* coxB (H7827_23245): (GenBank) cytochrome c oxidase subunit II [K02275; EC 7.1.1.9]
* H7827_23270: heme-copper oxidase subunit III [K02276; EC 7.1.1.9]
* H7827_23535: penicillin-binding protein 2 [K03587; EC 3.4.16.4]
* H7827_13095: NAD(P)/FAD-dependent oxidoreductase [K03885; EC 1.6.5.9]
* H7827_14660: FAD-dependent oxidoreductase [K03885; EC 1.6.5.9]
* H7827_19075: NAD(P)/FAD-dependent oxidoreductase [K03885; EC 1.6.5.9]
* H7827_23275: cytochrome c [K03889; EC 7.1.1.8]
* H7827_23280: Rieske (2Fe-2S) protein [K03890; EC 7.1.1.8]
* H7827_23285: cytochrome bc complex cytochrome b subunit [K03891; EC 7.1.1.8]
* H7827_14590: penicillin-binding protein 2 [K05364]
* mrdA (H7827_20825): (GenBank) penicillin-binding protein 2 [K05515; EC 3.4.16.4]
* H7827_10945: serine hydrolase [K07258; EC 3.4.16.4]
* H7827_11455: D-alanyl-D-alanine carboxypeptidase [K07258; EC 3.4.16.4]
* dacB (H7827_16745): (GenBank) D-alanyl-D-alanine carboxypeptidase/D-alanyl-D-alanine-endopeptidase [K07259; EC 3.4.16.4, 3.4.21.-]
* H7827_21720: M15 family metallopeptidase [K07260; EC 3.4.17.14]
* H7827_23255: cytochrome c oxidase subunit 4 [K27109; EC 7.1.1.9]

Modules complete in this genome
* Valine/isoleucine biosynthesis, pyruvate => valine / 2-oxobutanoate => isoleucine (M00019)
* Serine biosynthesis, glycerate-3P => serine (M00020)
* Shikimate pathway, phosphoenolpyruvate + erythrose-4P => chorismate (M00022)
* Tryptophan biosynthesis, chorismate => tryptophan (M00023)
* GABA (gamma-Aminobutyrate) shunt (M00027)
* C10-C20 isoprenoid biosynthesis, bacteria (M00364)
* C10-C20 isoprenoid biosynthesis, archaea (M00365)
* Histidine biosynthesis, PRPP => histidine (M00026)
* Ornithine biosynthesis, glutamate => ornithine (M00028)
* Methionine degradation (M00035)
* De novo purine biosynthesis, PRPP + glutamine => IMP (M00048)
* Adenine ribonucleotide biosynthesis, IMP => ADP,ATP (M00049)
* Guanine ribonucleotide biosynthesis, IMP => GDP,GTP (M00050)
* Pyrimidine ribonucleotide biosynthesis, UMP => UDP/UTP,CDP/CTP (M00052)
* Ectoine biosynthesis, aspartate => ectoine (M00033)
* Deoxyribonucleotide biosynthesis, ADP/GDP/CDP/UDP => dATP/dGTP/dCTP/dUTP (M00053)
* beta-Oxidation, acyl-CoA synthesis (M00086)
* GABA biosynthesis, eukaryotes, putrescine => GABA (M00135)
* Cysteine biosynthesis, homocysteine + serine => cysteine (M00338)
* NADH:quinone oxidoreductase, prokaryotes (M00144)
* Succinate dehydrogenase, prokaryotes (M00149)
* Citrate cycle, first carbon oxidation, oxaloacetate => 2-oxoglutarate (M00010)
* Citrate cycle, second carbon oxidation, 2-oxoglutarate => oxaloacetate (M00011)
* Glyoxylate cycle (M00012)
* Glycolysis, core module involving three-carbon compounds (M00002)
* Gluconeogenesis, oxaloacetate => fructose-6P (M00003)
* Pentose phosphate pathway (Pentose phosphate cycle) (M00004)
* PRPP biosynthesis, ribose-5P => PRPP (M00005)
* Pentose phosphate pathway, oxidative phase, glucose-6P => ribulose-5P (M00006)
* Glycolysis (Embden-Meyerhof pathway), glucose => pyruvate (M00001)
* NAD biosynthesis, aspartate => quinolinate => NAD (M00115)
* Pantothenate biosynthesis, valine/L-aspartate => pantothenate (M00119)
* Pentose phosphate pathway, non-oxidative phase, fructose-6P => ribose-5P (M00007)
* Citrate cycle (TCA cycle, Krebs cycle) (M00009)
* Proline biosynthesis, glutamate => proline (M00015)
* Lysine biosynthesis, succinyl-DAP pathway, aspartate => lysine (M00016)
* Threonine biosynthesis, aspartate => homoserine => threonine (M00018)
* Coenzyme A biosynthesis, pantothenate => CoA (M00120)
* Biotin biosynthesis, pimeloyl-ACP/CoA => biotin (M00123)
* C5 isoprenoid biosynthesis, non-mevalonate pathway (M00096)
* Assimilatory sulfate reduction, sulfate => H2S (M00176)
* Cytochrome bc1 complex respiratory unit (M00151)
* Cytochrome c oxidase, prokaryotes (M00155)
* Glycine cleavage system (M00621)
* Galactose degradation, Leloir pathway, galactose => alpha-D-glucose-1P (M00632)
* UDP-Gal biosynthesis, Gal => UDP-Gal (M00554)
* Isoleucine biosynthesis, threonine => 2-oxobutanoate => isoleucine (M00570)
* F-type ATPase, prokaryotes and chloroplasts (M00157)
* Phosphate acetyltransferase-acetate kinase pathway, acetyl-CoA => acetate (M00579)
* Leucine biosynthesis, 2-oxoisovalerate => 2-oxoisocaproate (M00432)
* CAM (Crassulacean acid metabolism), dark (M00168)
* Pyruvate oxidation, pyruvate => acetyl-CoA (M00307)
* Phosphatidylethanolamine (PE) biosynthesis, PA => PS => PE (M00093)
* Arginine biosynthesis, ornithine => arginine (M00844)
* Siroheme biosynthesis, glutamyl-tRNA => siroheme (M00846)
* Lipoic acid biosynthesis, plants and bacteria, octanoyl-ACP => dihydrolipoyl-E2/H (M00881)
* Pyrimidine deoxyribonucleotide biosynthesis, UDP => dTTP (M00938)
* Proline degradation, proline => glutamate (M00970)
* Proline metabolism (M00972)
* Heme biosynthesis, bacteria, glutamyl-tRNA => coproporphyrin III => heme (M00926)
* UDP-GlcNAc biosynthesis, prokaryotes, Fru-6P => UDP-GlcNAc (M00909)
* Adenine ribonucleotide degradation, AMP => Urate (M00958)
* Pyridoxal phosphate biosynthesis, R5P + glyceraldehyde-3P + glutamine => pyridoxal-P (M00916)
* Menaquinone biosynthesis, futalosine pathway (M00930)
* UDP-MurNAc biosynthesis, Fru-6P => UDP-MurNAc (M00995)
* GDP-L-Fuc biosynthesis, GDP-Man => GDP-L-Fuc (M01016)
* Ornithine-ammonia cycle (M00978)
* Methylcitrate cycle (M00982)
* GDP-Man biosynthesis, Fru-6P => GDP-Man (M01000)
